Amino sugar and nucleotide sugar metabolism in Streptococcus suis D12
Subsystem of Path2Models BMID000000142196, a genome-scale metabolic model of Streptococcus suis D12. It holds 28 reactions and 33 genes.
The model assigns no subsystems; reactions are grouped by the KEGG pathway of their KEGG reaction, so a group may be only a fragment of its pathway. Arrows are two-way because the pipeline did not curate directions.

1. UDP-glucose 4-epimerase (MNXR55998_i), EC 5.1.3.2
   UDP-D-glucose(2-) <=> UDP-alpha-D-galactose  (intracellular)
   Genes: SSUD12_1414

2. UDP-glucose:alpha-D-galactose-1-phosphate uridylyltransferase (MNXR56013_i), EC 2.7.7.12
   alpha-D-galactose 1-phosphate(2-) + UDP-D-glucose(2-) <=> alpha-D-glucose 1-phosphate(2-) + UDP-alpha-D-galactose  (intracellular)
   Genes: SSUD12_0351

3. alpha-D-Glucose 1-phosphate 1,6-phosphomutase (MNXR34277_i), EC 5.4.2.10, 5.4.2.2, 5.4.2.5, 5.4.2.6, 5.4.2.8
   alpha-D-glucose 6-phosphate(2-) <=> alpha-D-glucose 1-phosphate(2-)  (intracellular)
   Genes: SSUD12_1118

4. UTP:alpha-D-glucose-1-phosphate uridylyltransferase (MNXR37123_i), EC 2.7.7.9
   H(+) + diphosphate(3-) + UDP-D-glucose(2-) <=> H(+) + UTP (3-) + alpha-D-glucose 1-phosphate(2-)  (intracellular)
   Genes: SSUD12_2015

5. ATP:alpha-D-glucose-1-phosphate adenylyltransferase (MNXR33815_i), EC 2.7.7.27
   H(+) + ATP + alpha-D-glucose 1-phosphate(2-) <=> diphosphate(3-) + ADP-D-glucose  (intracellular)
   Genes: SSUD12_0872 or SSUD12_0873

6. UTP:N-acetyl-alpha-D-glucosamine-1-phosphate uridylyltransferase (MNXR5200_i), EC 2.7.7.23
   H(+) + diphosphate(3-) + UDP-N-acetyl-alpha-D-glucosamine(2-) <=> H(+) + UTP (3-) + N-acetyl-alpha-D-glucosamine 1-phosphate(2-)  (intracellular)
   Genes: SSUD12_1540

7. Acetyl-CoA:D-glucosamine-1-phosphate N-acetyltransferase (MNXR2417_i), EC 2.3.1.157
   H(+) + CoA + N-acetyl-alpha-D-glucosamine 1-phosphate(2-) <=> acetyl-CoA(4-) + alpha-D-glucosamine 1-phosphate(1-)  (intracellular)
   Genes: SSUD12_1540

8. acetyl-CoA:D-glucosamine-6-phosphate N-acetyltransferase (MNXR375_i), EC 2.3.1.4
   H(+) + CoA + N-acetyl-D-glucosamine 6-phosphate <=> acetyl-CoA(4-) + 2-ammonio-2-deoxy-D-glucopyranose 6-phosphate(1-)  (intracellular)
   Genes: SSUD12_0692

9. L-glutamine:D-fructose-6-phosphate isomerase (deaminating) (MNXR37162_i), EC 2.6.1.16
   L-glutamine zwitterion + beta-D-fructofuranose 6-phosphate(2-) <=> 2-ammonio-2-deoxy-D-glucopyranose 6-phosphate(1-) + L-glutamate  (intracellular)
   Genes: SSUD12_1387 or SSUD12_1248

10. D-glucosamine-6-phosphate aminohydrolase (ketol isomerizing) (MNXR37125_i), EC 3.5.99.6
   H2O + 2-ammonio-2-deoxy-D-glucopyranose 6-phosphate(1-) <=> NH4(+) + beta-D-fructofuranose 6-phosphate(2-)  (intracellular)
   Genes: SSUD12_1248 or SSUD12_1387

11. alpha-D-Glucose 6-phosphate ketol-isomerase (MNXR35757_i), EC 5.3.1.9
   beta-D-fructofuranose 6-phosphate(2-) <=> alpha-D-glucose 6-phosphate(2-)  (intracellular)
   Genes: SSUD12_2023

12. Protein-N(pai)-phosphohistidine:sugar N(pai)-phosphotransferase (MNXR15133_i), EC 2.7.1.69
   2 H(+) + alpha-D-glucose 6-phosphate(2-) + Protein histidine <=> D-glucopyranose + Protein N(pi)-phospho-L-histidine  (intracellular)
   Genes: SSUD12_0375 or SSUD12_0544

13. Protein-N(pai)-phosphohistidine:sugar N(pai)-phosphotransferase (MNXR15097_i), EC 2.7.1.69
   2 H(+) + D-mannopyranose 6-phosphate(2-) + Protein histidine <=> D-mannopyranose + Protein N(pi)-phospho-L-histidine  (intracellular)
   Genes: SSUD12_0432 or SSUD12_0433 or SSUD12_0434 or SSUD12_0435 or SSUD12_1752 or SSUD12_1753 or SSUD12_1754

14. Protein-N(pai)-phosphohistidine:sugar N(pai)-phosphotransferase (MNXR18215_i), EC 2.7.1.69
   2 H(+) + N-acetyl-beta-muramate 6-phosphate + Protein histidine <=> N-acetylmuramate + Protein N(pi)-phospho-L-histidine  (intracellular)
   Genes: SSUD12_0375

15. ATP:D-mannose 6-phosphotransferase (MNXR2949_i), EC 2.7.1.1, 2.7.1.7
   H(+) + D-mannopyranose 6-phosphate(2-) + ADP <=> D-mannopyranose + ATP  (intracellular)
   Genes: SSUD12_0432 or SSUD12_0433 or SSUD12_0434 or SSUD12_0435 or SSUD12_1752 or SSUD12_1753 or SSUD12_1754

16. ATP:alpha-D-glucose 6-phosphotransferase (MNXR14890_i), EC 2.7.1.1, 2.7.1.2
   H(+) + alpha-D-glucose 6-phosphate(2-) + ADP <=> ATP + alpha-D-glucose  (intracellular)
   Genes: SSUD12_0957

17. Polyphosphate:D-glucose 6-phosphotransferase (MNXR14977_i), EC 2.7.1.63
   an oligophosphate + alpha-D-glucose <=> an oligophosphate + alpha-D-glucose 6-phosphate(2-)  (intracellular)
   Genes: SSUD12_0957

18. ATP:D-fructose 6-phosphotransferase (MNXR35952_i), EC 2.7.1.1, 2.7.1.4
   H(+) + ADP + beta-D-fructofuranose 6-phosphate(2-) <=> beta-D-fructofuranose + ATP  (intracellular)
   Genes: SSUD12_1781

19. D-mannose-6-phosphate aldose-ketose-isomerase (MNXR35641_i), EC 5.3.1.8
   beta-D-fructofuranose 6-phosphate(2-) <=> D-mannopyranose 6-phosphate(2-)  (intracellular)
   Genes: SSUD12_1562

20. N-Acetyl-D-glucosamine-6-phosphate amidohydrolase (MNXR542_i), EC 3.5.1.25
   H2O + N-acetyl-D-glucosamine 6-phosphate <=> acetate + 2-ammonio-2-deoxy-D-glucopyranose 6-phosphate(1-)  (intracellular)
   Genes: SSUD12_0692

21. D-Glucosamine 1-phosphate 1,6-phosphomutase (MNXR4183_i), EC 5.4.2.10, 5.4.2.2
   alpha-D-glucosamine 1-phosphate(1-) <=> 2-ammonio-2-deoxy-D-glucopyranose 6-phosphate(1-)  (intracellular)
   Genes: SSUD12_1448

22. UTP:alpha-D-galactose-1-phosphate uridylyltransferase (MNXR55540_i), EC 2.7.7.10
   H(+) + diphosphate(3-) + UDP-alpha-D-galactose <=> H(+) + UTP (3-) + alpha-D-galactose 1-phosphate(2-)  (intracellular)
   Genes: SSUD12_0351

23. ATP:D-galactose 1-phosphotransferase (MNXR32659_i), EC 2.7.1.6
   H(+) + alpha-D-galactose 1-phosphate(2-) + ADP <=> ATP + D-galactopyranose  (intracellular)
   Genes: SSUD12_0350

24. Phosphoenolpyruvate:UDP-N-acetyl-D-glucosamine 1-carboxyvinyl-transferase (MNXR55980_i), EC 2.5.1.7
   UDP-N-acetyl-alpha-D-glucosamine(2-) + phosphoenolpyruvate <=> UDP-N-acetyl-3-O-(1-carboxylatovinyl)-alpha-D-glucosamine + phosphate  (intracellular)
   Genes: SSUD12_0763 or SSUD12_1577

25. UDP-N-acetylmuramate:NADP+ oxidoreductase (MNXR56251_i), EC 1.1.1.158
   H(+) + NADH(2-) + UDP-N-acetyl-3-O-(1-carboxylatovinyl)-alpha-D-glucosamine <=> UDP-N-acetyl-alpha-D-muramate + NAD(+)  (intracellular)
   Genes: SSUD12_0979

26. UDP-N-acetylmuramate:NADP+ oxidoreductase (MNXR55988_i), EC 1.1.1.158
   H(+) + UDP-N-acetyl-3-O-(1-carboxylatovinyl)-alpha-D-glucosamine + NADPH <=> NADP(+) + UDP-N-acetyl-alpha-D-muramate  (intracellular)
   Genes: SSUD12_0979

27. N-Acetyl-D-glucosamine 6-phosphate 2-epimerase (MNXR55038_i), EC 5.1.3.9
   N-acetyl-D-glucosamine 6-phosphate <=> N-acetyl-D-mannosamine-6-phosphate  (intracellular)
   Genes: SSUD12_0543

28. chitobiose N-acetylglucosaminohydrolase (MNXR5635_i), EC 3.2.1.52
   N,N'-diacetylchitobiose + H2O <=> 2 N-acetyl-D-glucosamine  (intracellular)
   Genes: SSUD12_0775 or SSUD12_0776 or SSUD12_1252 or SSUD12_1640